# Cardiolipin Biosynthesis CL(a-15:0/i-16:0/17:0/i-22:0) (SMP0568228)

Organism: Bos taurus
Category: Metabolite Pathway / Metabolic
Propagated by homology from SMP0440408

## Summary
Cardiolipin (CL) is an important component of the inner mitochondrial membrane where it constitutes about 20% of the total lipid composition. It is essential for the optimal function of numerous enzymes that are involved in mitochondrial energy metabolism (Wikipedia). Cardiolipin biosynthesis occurs mainly in the mitochondria, but there also exists an alternative synthesis route for CDP-diacylglycerol that takes place in the endoplasmic reticulum. This second route may supplement this pathway. All membrane-localized enzymes are coloured dark green in the image. First, dihydroxyacetone phosphate (or glycerone phosphate) from glycolysis is used by the cytosolic enzyme glycerol-3-phosphate dehydrogenase [NAD(+)] to synthesize sn-glycerol 3-phosphate. Second, the mitochondrial outer membrane enzyme glycerol-3-phosphate acyltransferase esterifies an acyl-group to the sn-1 position of sn-glycerol 3-phosphate to form 1-acyl-sn-glycerol 3-phosphate (lysophosphatidic acid or LPA). Third, the enzyme 1-acyl-sn-glycerol-3-phosphate acyltransferase converts LPA into phosphatidic acid (PA or 1,2-diacyl-sn-glycerol 3-phosphate) by esterifying an acyl-group to the sn-2 position of the glycerol backbone. PA is then transferred to the inner mitochondrial membrane to continue cardiolipin synthesis. Fourth, magnesium-dependent phosphatidate cytidylyltransferase catalyzes the conversion of PA into CDP-diacylglycerol. Fifth, CDP-diacylglycerol--glycerol-3-phosphate 3-phosphatidyltransferase synthesizes phosphatidylglycerophosphate (PGP). Sixth, phosphatidylglycerophosphatase and protein-tyrosine phosphatase dephosphorylates PGP to form phosphatidylglycerol (PG). Last, cardiolipin synthase catalyzes the synthesis of cardiolipin by transferring a phosphatidyl group from a second CDP-diacylglycerol to PG. It requires a divalent metal cation cofactor.

## Reactions among these elements
1. Dihydroxyacetone phosphate + NADH => Glycerol 3-phosphate + NAD; enzyme: Glycerol-3-phosphate dehydrogenase [NAD(+)], cytoplasmic (GPD1)

## Proteins
Glycerol-3-phosphate dehydrogenase [NAD(+)], cytoplasmic (GPD1, Q5EA88); Glycerol-3-phosphate dehydrogenase [NAD(+)], cytoplasmic (GPD1, Q2HJE6); Phosphatidate cytidylyltransferase 2 (CDS2, A0JNC1); CDP-diacylglycerol--glycerol-3-phosphate 3-phosphatidyltransferase, mitochondrial (PGS1, Q2KJ28); Glycerol-3-phosphate acyltransferase; 1-Acyl-sn-glycerol-3-phosphate acyltransferase epsilon; Phosphatidylglycerophosphatase and protein-tyrosine phosphatase 1; Cardiolipin synthase

## Genes in the diagram
GPAM, AGPAT4, PTPMT1, CRLS1

## Metabolites
Anteisopentadecanoyl-CoA; CDP-DG(a-15:0/i-16:0); Coenzyme A; Cytidine monophosphate; Cytidine triphosphate; Dihydroxyacetone phosphate; Glycerol 3-phosphate; Hydrogen Ion; Isohexadecanoyl-CoA; NAD; NADH; PG(16:0/16:0); Phosphate; Pyrophosphate; Water

## References
PMID 16305752, PMID 16276094, PMID 19393038